Cardiolipin Biosynthesis CL(14:0/22:5(4Z,7Z,10Z,13Z,16Z)/18:0/18:4(6Z,9Z,12Z,15Z)) (SMP0299123)

Organism: Mus musculus
Category: Metabolite Pathway / Metabolic

Description:
Cardiolipin (CL) is an important component of the inner mitochondrial membrane where it constitutes about 20% of the total lipid composition. It is essential for the optimal function of numerous enzymes that are involved in mitochondrial energy metabolism (Wikipedia). Cardiolipin biosynthesis occurs mainly in the mitochondria, but there also exists an alternative synthesis route for CDP-diacylglycerol that takes place in the endoplasmic reticulum. This second route may supplement this pathway. All membrane-localized enzymes are coloured dark green in the image. First, dihydroxyacetone phosphate (or glycerone phosphate) from glycolysis is used by the cytosolic enzyme glycerol-3-phosphate dehydrogenase [NAD(+)] to synthesize sn-glycerol 3-phosphate. Second, the mitochondrial outer membrane enzyme glycerol-3-phosphate acyltransferase esterifies an acyl-group to the sn-1 position of sn-glycerol 3-phosphate to form 1-acyl-sn-glycerol 3-phosphate (lysophosphatidic acid or LPA). Third, the enzyme 1-acyl-sn-glycerol-3-phosphate acyltransferase converts LPA into phosphatidic acid (PA or 1,2-diacyl-sn-glycerol 3-phosphate) by esterifying an acyl-group to the sn-2 position of the glycerol backbone. PA is then transferred to the inner mitochondrial membrane to continue cardiolipin synthesis. Fourth, magnesium-dependent phosphatidate cytidylyltransferase catalyzes the conversion of PA into CDP-diacylglycerol. Fifth, CDP-diacylglycerol--glycerol-3-phosphate 3-phosphatidyltransferase synthesizes phosphatidylglycerophosphate (PGP). Sixth, phosphatidylglycerophosphatase and protein-tyrosine phosphatase dephosphorylates PGP to form phosphatidylglycerol (PG). Last, cardiolipin synthase catalyzes the synthesis of cardiolipin by transferring a phosphatidyl group from a second CDP-diacylglycerol to PG. It requires a divalent metal cation cofactor.

References:
PMID 3027100, PMID 3755721, PMID 3015943, PMID 1721057, PMID 16682971, PMID 16141072